bin25_IDBA_re-assembly_contigs.fa_assembly.RAST.mdl (vicru93/Community-scale-metabolic-modelling-in-AD): Glycerophospholipid metabolism
Organism: an organism or community that the file does not name
39 reactions and 15 genes.
The model file names no subsystems; reactions are grouped by the subsystem or pathway that their identifiers have in BiGG, VMH, KEGG or MetaCyc, so a group may be only a fragment of its pathway.

1. 1-tetradecanoyl-sn-glycerol 3-phosphate O-acyltransferase (n-C14:0), EC 2.3.1.51
   H+ + Myristoyl-ACP + 1-tetradecanoyl-sn-glycerol 3-phosphate → ACP + 1,2-ditetradecanoyl-sn-glycerol 3-phosphate  (cytosol)
   Genes: bin25_IDBA_re-assembly_contigs.fa_assembly.RAST.CDS.1075 and bin25_IDBA_re-assembly_contigs.fa_assembly.RAST.CDS.1075_mRNA

2. CDP-diacylglycerol synthetase (n-C14:0), EC 2.7.7.41
   CTP + 1,2-ditetradecanoyl-sn-glycerol 3-phosphate → PPi + H+ + CDP-1,2-ditetradecanoylglycerol  (cytosol)
   Genes: bin25_IDBA_re-assembly_contigs.fa_assembly.RAST.CDS.1923 and bin25_IDBA_re-assembly_contigs.fa_assembly.RAST.CDS.1923_mRNA

3. Phosphatidylserine syntase (n-C14:0), EC 2.7.8.8
   L-Serine + CDP-1,2-ditetradecanoylglycerol → CMP + 2 H+ + phosphatidylserine ditetradecanoyl  (cytosol)
   Genes: bin25_IDBA_re-assembly_contigs.fa_assembly.RAST.CDS.1679 and bin25_IDBA_re-assembly_contigs.fa_assembly.RAST.CDS.1679_mRNA

4. Phosphatidylserine decarboxylase (n-C14:0), EC 4.1.1.65
   2 H+ + phosphatidylserine ditetradecanoyl → CO2 + phosphatidylethanolamine ditetradecanoyl  (cytosol)
   Genes: bin25_IDBA_re-assembly_contigs.fa_assembly.RAST.CDS.1678_mRNA and bin25_IDBA_re-assembly_contigs.fa_assembly.RAST.CDS.1678

5. diacylglycerol kinase (n-C14:1), EC 2.7.1.107
   ATP + 1,2-Diacyl-sn-glycerol ditetradec-7-enoyl → ADP + 1,2-ditetradec-7-enoyl-sn-glycerol 3-phosphate  (cytosol)
   Genes: bin25_IDBA_re-assembly_contigs.fa_assembly.RAST.CDS.2248_mRNA and bin25_IDBA_re-assembly_contigs.fa_assembly.RAST.CDS.2248

6. CDP-diacylglycerol synthetase (n-C14:1), EC 2.7.7.41
   CTP + 1,2-ditetradec-7-enoyl-sn-glycerol 3-phosphate → PPi + H+ + CDP-1,2-ditetradec-7-enoylglycerol  (cytosol)
   Genes: bin25_IDBA_re-assembly_contigs.fa_assembly.RAST.CDS.1923 and bin25_IDBA_re-assembly_contigs.fa_assembly.RAST.CDS.1923_mRNA

7. Phosphatidylserine syntase (n-C14:1), EC 2.7.8.8
   L-Serine + CDP-1,2-ditetradec-7-enoylglycerol → CMP + 2 H+ + phosphatidylserine ditetradec-7-enoyl  (cytosol)
   Genes: bin25_IDBA_re-assembly_contigs.fa_assembly.RAST.CDS.1679 and bin25_IDBA_re-assembly_contigs.fa_assembly.RAST.CDS.1679_mRNA

8. Phosphatidylserine decarboxylase (n-C14:1), EC 4.1.1.65
   2 H+ + phosphatidylserine ditetradec-7-enoyl → CO2 + phosphatidylethanolamine ditetradec-7-enoyl  (cytosol)
   Genes: bin25_IDBA_re-assembly_contigs.fa_assembly.RAST.CDS.1678_mRNA and bin25_IDBA_re-assembly_contigs.fa_assembly.RAST.CDS.1678

9. sn-Glycerol-3-phosphate:NADP+ 2-oxidoreductase, EC 1.1.1.94
   NADP + Glycerol-3-phosphate ⇌ NADPH + H+ + Glycerone-phosphate  (cytosol)
   Genes: bin25_IDBA_re-assembly_contigs.fa_assembly.RAST.CDS.237 and bin25_IDBA_re-assembly_contigs.fa_assembly.RAST.CDS.237_mRNA

10. sn-Glycerol-3-phosphate:NAD+ 2-oxidoreductase, EC 1.1.1.8, 1.1.1.94
   NAD + Glycerol-3-phosphate ⇌ NADH + H+ + Glycerone-phosphate  (cytosol)
   Genes: bin25_IDBA_re-assembly_contigs.fa_assembly.RAST.CDS.237 and bin25_IDBA_re-assembly_contigs.fa_assembly.RAST.CDS.237_mRNA

11. diacylglycerol kinase (n-C18:1), EC 2.7.1.107
   ATP + 1,2-Diacyl-sn-glycerol dioctadec-11-enoyl ⇌ ADP + 1,2-dioctadec-11-enoyl-sn-glycerol 3-phosphate  (cytosol)
   Genes: bin25_IDBA_re-assembly_contigs.fa_assembly.RAST.CDS.2248_mRNA and bin25_IDBA_re-assembly_contigs.fa_assembly.RAST.CDS.2248

12. CDP-diacylglycerol synthetase (n-C18:1), EC 2.7.7.41
   CTP + 1,2-dioctadec-11-enoyl-sn-glycerol 3-phosphate → PPi + H+ + CDP-1,2-dioctadec-11-enoylglycerol  (cytosol)
   Genes: bin25_IDBA_re-assembly_contigs.fa_assembly.RAST.CDS.1923 and bin25_IDBA_re-assembly_contigs.fa_assembly.RAST.CDS.1923_mRNA

13. Phosphatidylserine syntase (n-C18:1), EC 2.7.8.8
   L-Serine + CDP-1,2-dioctadec-11-enoylglycerol → CMP + 2 H+ + phosphatidylserine dioctadec-11-enoyl  (cytosol)
   Genes: bin25_IDBA_re-assembly_contigs.fa_assembly.RAST.CDS.1679 and bin25_IDBA_re-assembly_contigs.fa_assembly.RAST.CDS.1679_mRNA

14. Phosphatidylserine decarboxylase (n-C18:1), EC 4.1.1.65
   2 H+ + phosphatidylserine dioctadec-11-enoyl → CO2 + phosphatidylethanolamine dioctadec-11-enoyl  (cytosol)
   Genes: bin25_IDBA_re-assembly_contigs.fa_assembly.RAST.CDS.1678_mRNA and bin25_IDBA_re-assembly_contigs.fa_assembly.RAST.CDS.1678

15. diacylglycerol kinase (n-C16:0), EC 2.7.1.107
   ATP + 1,2-Diacyl-sn-glycerol dihexadecanoyl → ADP + 1,2-dihexadecanoyl-sn-glycerol 3-phosphate  (cytosol)
   Genes: bin25_IDBA_re-assembly_contigs.fa_assembly.RAST.CDS.2248_mRNA and bin25_IDBA_re-assembly_contigs.fa_assembly.RAST.CDS.2248

16. CDP-diacylglycerol synthetase (n-C16:0), EC 2.7.7.41
   CTP + 1,2-dihexadecanoyl-sn-glycerol 3-phosphate → PPi + H+ + CDP-1,2-dihexadecanoylglycerol  (cytosol)
   Genes: bin25_IDBA_re-assembly_contigs.fa_assembly.RAST.CDS.1923 and bin25_IDBA_re-assembly_contigs.fa_assembly.RAST.CDS.1923_mRNA

17. Phosphatidylserine syntase (n-C16:0), EC 2.7.8.8
   L-Serine + CDP-1,2-dihexadecanoylglycerol → CMP + 2 H+ + phosphatidylserine dihexadecanoyl  (cytosol)
   Genes: bin25_IDBA_re-assembly_contigs.fa_assembly.RAST.CDS.1679 and bin25_IDBA_re-assembly_contigs.fa_assembly.RAST.CDS.1679_mRNA

18. Phosphatidylserine decarboxylase (n-C16:0), EC 4.1.1.65
   2 H+ + phosphatidylserine dihexadecanoyl → CO2 + phosphatidylethanolamine dihexadecanoyl  (cytosol)
   Genes: bin25_IDBA_re-assembly_contigs.fa_assembly.RAST.CDS.1678_mRNA and bin25_IDBA_re-assembly_contigs.fa_assembly.RAST.CDS.1678

19. glycerol-3-phosphate acyltransferase (C12:0), EC 2.3.1.15
   Glycerol-3-phosphate + Dodecanoyl-ACP → ACP + 1-dodecanoyl-sn-glycerol 3-phosphate  (cytosol)
   Genes: bin25_IDBA_re-assembly_contigs.fa_assembly.RAST.CDS.78 and bin25_IDBA_re-assembly_contigs.fa_assembly.RAST.CDS.78_mRNA

20. diacylglycerol kinase (n-C18:0), EC 2.7.1.107
   ATP + 1,2-Diacyl-sn-glycerol dioctadecanoyl → ADP + 1,2-dioctadecanoyl-sn-glycerol 3-phosphate  (cytosol)
   Genes: bin25_IDBA_re-assembly_contigs.fa_assembly.RAST.CDS.2248_mRNA and bin25_IDBA_re-assembly_contigs.fa_assembly.RAST.CDS.2248

21. Phospholipase A1 (phosphatidate, n-C18:0) (periplasm), EC 3.1.1.32
   H2O + 1,2-dioctadecanoyl-sn-glycerol 3-phosphate ⇌ H+ + ocdca + 2-octadecanoyl-sn-glycerol 3-phosphate  (cytosol)
   Genes: bin25_IDBA_re-assembly_contigs.fa_assembly.RAST.CDS.972

22. Lysophospholipase L2 (2-acylglycerophosphotidate, n-C18:0), EC 3.1.1.5
   2 H+ + Glycerol-3-phosphate + ocdca → H2O + 2-octadecanoyl-sn-glycerol 3-phosphate  (cytosol)

23. CDP-diacylglycerol synthetase (n-C18:0), EC 2.7.7.41
   CTP + 1,2-dioctadecanoyl-sn-glycerol 3-phosphate → PPi + H+ + CDP-1,2-dioctadecanoylglycerol  (cytosol)
   Genes: bin25_IDBA_re-assembly_contigs.fa_assembly.RAST.CDS.1923 and bin25_IDBA_re-assembly_contigs.fa_assembly.RAST.CDS.1923_mRNA

24. Phosphatidylserine syntase (n-C18:0), EC 2.7.8.8
   L-Serine + CDP-1,2-dioctadecanoylglycerol → CMP + 2 H+ + phosphatidylserine dioctadecanoyl  (cytosol)
   Genes: bin25_IDBA_re-assembly_contigs.fa_assembly.RAST.CDS.1679 and bin25_IDBA_re-assembly_contigs.fa_assembly.RAST.CDS.1679_mRNA

25. Phosphatidylserine decarboxylase (n-C18:0), EC 4.1.1.65
   2 H+ + phosphatidylserine dioctadecanoyl → CO2 + phosphatidylethanolamine dioctadecanoyl  (cytosol)
   Genes: bin25_IDBA_re-assembly_contigs.fa_assembly.RAST.CDS.1678_mRNA and bin25_IDBA_re-assembly_contigs.fa_assembly.RAST.CDS.1678

26. Phosphatidylglycerol synthase (n-C18:0), EC 2.7.8.5
   Glycerol-3-phosphate + CDP-1,2-dioctadecanoylglycerol → CMP + Phosphatidylglycerophosphate dioctadecanoyl  (cytosol)

27. phosphatidylglycerol phosphate phosphatase (n-C18:0), EC 3.1.3.27
   Phosphatidylglycerophosphate dioctadecanoyl + H2O → Phosphate + H+ + Phosphatidylglycerol dioctadecanoyl  (cytosol)

28. 1-octadec-7-enoyl-sn-glycerol 3-phosphate O-acyltransferase (n-C18:1), EC 2.3.1.51
   H+ + Octadecenoyl-ACP + 1-octadec-11-enoyl-sn-glycerol 3-phosphate → ACP + 1,2-dioctadec-11-enoyl-sn-glycerol 3-phosphate  (cytosol)
   Genes: bin25_IDBA_re-assembly_contigs.fa_assembly.RAST.CDS.1075 and bin25_IDBA_re-assembly_contigs.fa_assembly.RAST.CDS.1075_mRNA

29. glycerol-3-phosphate acyltransferase (C14:1), EC 2.3.1.15
   2 H+ + Glycerol-3-phosphate + Tetradecenoyl-ACP → ACP + 1-tetradec-7-enoyl-sn-glycerol 3-phosphate  (cytosol)
   Genes: bin25_IDBA_re-assembly_contigs.fa_assembly.RAST.CDS.78 and bin25_IDBA_re-assembly_contigs.fa_assembly.RAST.CDS.78_mRNA

30. diacylglycerol kinase (n-C12:0), EC 2.7.1.107
   ATP + 1,2-Diacyl-sn-glycerol didodecanoyl → ADP + 1,2-didodecanoyl-sn-glycerol 3-phosphate  (cytosol)
   Genes: bin25_IDBA_re-assembly_contigs.fa_assembly.RAST.CDS.2248_mRNA and bin25_IDBA_re-assembly_contigs.fa_assembly.RAST.CDS.2248

31. CDP-diacylglycerol synthetase (n-C12:0), EC 2.7.7.41
   CTP + 1,2-didodecanoyl-sn-glycerol 3-phosphate → PPi + H+ + CDP-1,2-didodecanoylglycerol  (cytosol)
   Genes: bin25_IDBA_re-assembly_contigs.fa_assembly.RAST.CDS.1923 and bin25_IDBA_re-assembly_contigs.fa_assembly.RAST.CDS.1923_mRNA

32. Phosphatidylserine syntase (n-C12:0), EC 2.7.8.8
   L-Serine + CDP-1,2-didodecanoylglycerol → CMP + 2 H+ + phosphatidylserine didodecanoyl  (cytosol)
   Genes: bin25_IDBA_re-assembly_contigs.fa_assembly.RAST.CDS.1679 and bin25_IDBA_re-assembly_contigs.fa_assembly.RAST.CDS.1679_mRNA

33. Phosphatidylserine decarboxylase (n-C12:0), EC 4.1.1.65
   2 H+ + phosphatidylserine didodecanoyl → CO2 + phosphatidylethanolamine didodecanoyl  (cytosol)
   Genes: bin25_IDBA_re-assembly_contigs.fa_assembly.RAST.CDS.1678_mRNA and bin25_IDBA_re-assembly_contigs.fa_assembly.RAST.CDS.1678

34. glycerol-3-phosphate acyltransferase (C16:0), EC 2.3.1.15
   2 H+ + Glycerol-3-phosphate + Palmitoyl-ACP → ACP + 1-hexadecanoyl-sn-glycerol 3-phosphate  (cytosol)
   Genes: bin25_IDBA_re-assembly_contigs.fa_assembly.RAST.CDS.78 and bin25_IDBA_re-assembly_contigs.fa_assembly.RAST.CDS.78_mRNA

35. diacylglycerol kinase (n-C14:0), EC 2.7.1.107
   ATP + 1,2-Diacyl-sn-glycerol ditetradecanoyl → ADP + 1,2-ditetradecanoyl-sn-glycerol 3-phosphate  (cytosol)
   Genes: bin25_IDBA_re-assembly_contigs.fa_assembly.RAST.CDS.2248_mRNA and bin25_IDBA_re-assembly_contigs.fa_assembly.RAST.CDS.2248

36. diacylglycerol kinase (n-C16:1), EC 2.7.1.107
   ATP + 1,2-Diacyl-sn-glycerol dihexadec-9-enoyl → ADP + 1,2-dihexadec-9-enoyl-sn-glycerol 3-phosphate  (cytosol)
   Genes: bin25_IDBA_re-assembly_contigs.fa_assembly.RAST.CDS.2248_mRNA and bin25_IDBA_re-assembly_contigs.fa_assembly.RAST.CDS.2248

37. CDP-diacylglycerol synthetase (n-C16:1), EC 2.7.7.41
   CTP + 1,2-dihexadec-9-enoyl-sn-glycerol 3-phosphate → PPi + H+ + CDP-1,2-dihexadec-9-enoylglycerol  (cytosol)
   Genes: bin25_IDBA_re-assembly_contigs.fa_assembly.RAST.CDS.1923 and bin25_IDBA_re-assembly_contigs.fa_assembly.RAST.CDS.1923_mRNA

38. Phosphatidylserine syntase (n-C16:1), EC 2.7.8.8
   L-Serine + CDP-1,2-dihexadec-9-enoylglycerol → CMP + 2 H+ + phosphatidylserine dihexadec-9-enoyl  (cytosol)
   Genes: bin25_IDBA_re-assembly_contigs.fa_assembly.RAST.CDS.1679 and bin25_IDBA_re-assembly_contigs.fa_assembly.RAST.CDS.1679_mRNA

39. Phosphatidylserine decarboxylase (n-C16:1), EC 4.1.1.65
   2 H+ + phosphatidylserine dihexadec-9-enoyl → CO2 + phosphatidylethanolamine dihexadec-9enoyl  (cytosol)
   Genes: bin25_IDBA_re-assembly_contigs.fa_assembly.RAST.CDS.1678_mRNA and bin25_IDBA_re-assembly_contigs.fa_assembly.RAST.CDS.1678